One subsystem of KBase model GCF_001705565.1, a genome-scale metabolic model of Xanthomonas fragariae: 8 reactions and 14 genes.
The model file names no subsystems; reactions are grouped by the subsystem or pathway that their identifiers have in BiGG, VMH, KEGG or MetaCyc, so a group may be only a fragment of its pathway.

reaction | equation | compartment | EC | gene rule | PMID
hydrogenase (ubiquinone-8: 2 protons) | 2 H+ [cytosol] + H2 [cytosol] + Ubiquinone-8 [cytosol] -> 2 H+ [extracellular space] + Ubiquinol-8 [cytosol] | several | 1.18.99.1 | BER92_RS07655 | -
succinate dehyrdogenase | FADH2 + Ubiquinone-8 -> FAD + H+ + Ubiquinol-8 | cytosol | - | (BER92_RS11550 and BER92_RS11560) or BER92_RS11570 or BER92_RS11565 | -
quinone reductase | NADH + H+ + 2-Demethylmenaquinone 8 -> NAD + 2-Demethylmenaquinol 8 | cytosol | 1.6.5.2, 1.6.5.3 | BER92_RS00205 | -
lactate oxidation | L-Lactate + Ubiquinone-8 -> Pyruvate + Ubiquinol-8 | cytosol | 1.1.2.3 | BER92_RS01960 | -
NADH dehydrogenase (menaquinone-8 & 0 protons) | NADH + H+ + Menaquinone 8 -> NAD + Menaquinol 8 | cytosol | 1.6.5.3 | BER92_RS00205 | -
cytochrome oxidase bd (menaquinol-8: 2 protons) | 0.5 O2 [cytosol] + 2 H+ [cytosol] + Menaquinol 8 [cytosol] -> H2O [cytosol] + 2 H+ [extracellular space] + Menaquinone 8 [cytosol] | several | - | BER92_RS06885 or BER92_RS14810 or BER92_RS07655 or BER92_RS06880 or BER92_RS14800 or BER92_RS11570 or BER92_RS14795 or BER92_RS14805 | -
glycerol-3-phosphate dehydrogenase (menaquinone-8) | Glycerol-3-phosphate + Menaquinone 8 -> Glycerone-phosphate + Menaquinol 8 | cytosol | 1.1.99.5 | BER92_RS17745 | -
L-Lactate dehydrogenase (menaquinone) | L-Lactate + Menaquinone 8 -> Pyruvate + Menaquinol 8 | cytosol | 1.1.2.3 | BER92_RS01960 | -

Subsystem: Oxidative Phosphorylation